One subsystem of 2702.103 (emmamglass/bacterialvaginosis_interactions), a genome-scale metabolic model of Gardnerella vaginalis: 4 reactions and 4 genes.
The model file names no subsystems; reactions are grouped by the subsystem or pathway that their identifiers have in BiGG, VMH, KEGG or MetaCyc, so a group may be only a fragment of its pathway.
Gene identifiers with a prefix, such as pstg:E8M01_18255, appear to be sequence matches in KEGG and can belong to other species.

reaction | equation | compartment | EC | gene rule | PMID
vanillin:NAD oxidoreductase | Vanillin + H2O + NAD ⇌ Vanillate + NADH + 2 H+ | cytosol | 1.2.1.67 | pstg:E8M01_18255 or phr:C6569_00880 | -
nitrosobenzene:NADP+ oxidoreductase | Nitrobenzol + NADPH + H+ ⇌ Nitrosobenzene + H2O + NADP | cytosol | 1.7.1.- | ag:AAK26512 | -
hydroxylaminobenzene:NADP+ oxidoreductase | NADPH + H+ + Nitrosobenzene ⇌ N-Hydroxyarylamine + NADP | cytosol | 1.7.1.- | ag:AAK26512 | -
Acylamide aminohydrolase | Benzamide + H2O → Benzoate + NH3 | cytosol | 3.5.1.4 | lagg:B0E33_10030 | -

Subsystem: Aminobenzoate degradation